EKVX_Zielinski_2017_core (PhysiCelldFBA/dfba_sbml_models): Transport, Mitochondrial
Organism: Homo sapiens
27 reactions and 22 genes.
The model file names no subsystems; reactions are grouped by the subsystem or pathway that their identifiers have in BiGG, VMH, KEGG or MetaCyc, so a group may be only a fragment of its pathway.

reaction | equation | compartment | EC | gene rule | PMID
3-methyl-2-oxobutanoate mitochondrial transport via proton symport | 3-Methyl-2-oxobutanoate [cytosol] + H+ [cytosol] <=> 3-Methyl-2-oxobutanoate [mitochondrion] + H+ [mitochondrion] | several | - | - | -
3-Methyl-2-oxopentanoate mitochondrial transport via proton symport | (S)-3-Methyl-2-oxopentanoate [cytosol] + H+ [cytosol] <=> (S)-3-Methyl-2-oxopentanoate [mitochondrion] + H+ [mitochondrion] | several | - | - | -
4-methyl-2-oxopentanoate mitochondrial transport  via proton symport | 4-Methyl-2-oxopentanoate [cytosol] + H+ [cytosol] <=> 4-Methyl-2-oxopentanoate [mitochondrion] + H+ [mitochondrion] | several | - | - | -
Acetoacetate mitochondrial transport via H+ symport | Acetoacetate [cytosol] + H+ [cytosol] <=> Acetoacetate [mitochondrion] + H+ [mitochondrion] | several | - | SLC16A1 | -
O-acetylcarnintine transport into mitochondria via diffusion | O-Acetylcarnitine [cytosol] => O-Acetylcarnitine [mitochondrion] | several | - | SLC25A20 | -
arginine mitochondrial transport via ornithine carrier | L-Arginine [cytosol] + H+ [mitochondrion] <=> H+ [cytosol] + L-Arginine [mitochondrion] | several | - | SLC25A2 or SLC25A15 | -
L-asparagine transport, mitochondrial | L-Asparagine [cytosol] <=> L-Asparagine [mitochondrion] | several | - | - | -
aspartate-glutamate mitochondrial shuttle | L-Glutamate [cytosol] + H+ [cytosol] + L-Aspartate [mitochondrion] <=> L-Aspartate [cytosol] + L-Glutamate [mitochondrion] + H+ [mitochondrion] | several | - | SLC25A12 or SLC25A13 | -
L-glutamate reversible transport via proton symport, mitochondrial | L-Glutamate [cytosol] + H+ [cytosol] <=> L-Glutamate [mitochondrion] + H+ [mitochondrion] | several | - | SLC25A12 or SLC25A13 or SLC25A22 or SLC25A18 | -
ADP/ATP transporter, mitochondrial | ADP [cytosol] + ATP [mitochondrion] <=> ATP [cytosol] + ADP [mitochondrion] | several | 2.7.4.6 | SLC25A4 or SLC25A5 or SLC25A6 | -
CO2 transport (diffusion), mitochondrial | CO2 [cytosol] <=> CO2 [mitochondrion] | several | - | - | -
L-carnitine transport out of mitochondria via diffusion | L-Carnitine [mitochondrion] <=> L-Carnitine [cytosol] | several | - | SLC25A20 | -
fumarate transport, mitochondrial | Fumarate [cytosol] + Phosphate [mitochondrion] <=> Phosphate [cytosol] + Fumarate [mitochondrion] | several | - | SLC25A10 | -
L-glutamine transport via electroneutral transporter | L-Glutamine [cytosol] <=> L-Glutamine [mitochondrion] | several | - | - | -
glycine passive transport to mitochondria | Glycine [cytosol] <=> Glycine [mitochondrion] | several | - | - | -
H2O transport, mitochondrial | H2O [cytosol] <=> H2O [mitochondrion] | several | - | AQP8 | -
Uncoupling protein | H+ [cytosol] <=> H+ [mitochondrion] | several | - | UCP3 or UCP1 or UCP2 or UCP3 or SLC25A27 or SLC25A14 or SLC25A14 | -
Lysine mitochondrial transport via ornithine carrier | L-Lysine [cytosol] + H+ [mitochondrion] <=> H+ [cytosol] + L-Lysine [mitochondrion] | several | - | SLC25A2 or SLC25A15 | -
O2 transport (diffusion) | O2 [cytosol] <=> O2 [mitochondrion] | several | - | - | -
ornithine mitochondrial transport via proton antiport | H+ [cytosol] + Ornithine [mitochondrion] <=> Ornithine [cytosol] + H+ [mitochondrion] | several | - | SLC25A2 or SLC25A15 | -
ornithine mitochondrial transport exchange with citruline | L-Citrulline [cytosol] + H+ [cytosol] + Ornithine [mitochondrion] <=> Ornithine [cytosol] + L-Citrulline [mitochondrion] + H+ [mitochondrion] | several | - | SLC25A15 or SLC25A2 | -
phosphatidylethanolamine scramblase | phosphatidylethanolamine (homo sapiens) [cytosol] <=> phosphatidylethanolamine (homo sapiens) [mitochondrion] | several | - | - | -
L-proline transport, mitochondrial | L-Proline [cytosol] <=> L-Proline [mitochondrion] | several | - | - | -
phosphatidylserine flippase | ATP [cytosol] + H2O [cytosol] + phosphatidylserine (homo sapiens) [cytosol] => ADP [cytosol] + H+ [cytosol] + Phosphate [cytosol] + phosphatidylserine (homo sapiens) [mitochondrion] | several | - | ATP8A1 or ATP10A | -
pyruvate mitochondrial transport via proton symport | H+ [cytosol] + Pyruvate [cytosol] <=> H+ [mitochondrion] + Pyruvate [mitochondrion] | several | - | SLC16A1 | -
alpha-ketoglutarate/malate transporter | L-Malate [cytosol] + 2-Oxoglutarate [mitochondrion] <=> 2-Oxoglutarate [cytosol] + L-Malate [mitochondrion] | several | - | SLC25A11 | -
citrate transport, mitochondrial | Citrate [cytosol] + L-Malate [mitochondrion] <=> L-Malate [cytosol] + Citrate [mitochondrion] | several | - | SLC25A1 | -

Genes: SLC16A1, SLC25A20, SLC25A11, SLC25A2, SLC25A15, SLC25A12, SLC25A13, SLC25A4, SLC25A5, SLC25A6, SLC25A1, SLC25A10, SLC25A22, SLC25A18, AQP8, UCP3, UCP1, UCP2, SLC25A27, SLC25A14, ATP8A1, ATP10A